ROS detoxification in Homo sapiens
Subsystem of blankName (saracardoso/Metabolic_Models), a genome-scale metabolic model of Homo sapiens. It holds 10 reactions and 4 genes.

1. MAR03960, EC 1.15.1.1
   2 H+ + 2 O2- -> H2O2 + O2  (cytosol)
   Genes: SOD3 or SOD2 or SOD1
   Evidence: PMID 17603022, 6240978, 7876265

2. MAR03980, EC 1.11.1.6
   2 H2O2 -> 2 H2O + O2  (cytosol)
   Genes: CAT
   Evidence: PMID 12054464, 1657986

3. MAR03982, EC 1.11.1.6
   2 H2O2 -> 2 H2O + O2  (mitochondria)
   Genes: CAT
   Evidence: PMID 12054464, 1657986

4. MAR04767, EC 2.4.1.95
   bilirubin + bilirubin-bisglucuronoside -> 2 bilirubin-monoglucuronoside  (endoplasmic reticulum)

5. MAR06608
   hydroxide -> hydroxyl radical  (cytosol) Closed in the default model.

6. MAR08409, EC 1.15.1.1
   2 H+ + 2 O2- -> H2O2 + O2  (extracellular)
   Genes: SOD3

7. MAR08410, EC 1.15.1.1
   2 H+ + 2 O2- -> H2O2 + O2  (mitochondria)
   Genes: SOD2

8. MAR08413, EC 1.15.1.1
   2 H+ + 2 O2- -> H2O2 + O2  (nucleus)
   Genes: SOD1

9. MAR08415, EC 1.15.1.1
   2 H+ + 2 O2- -> H2O2 + O2  (peroxisome)
   Genes: SOD1

10. Catalase (MAR12125)
   2 H2O2 -> 2 H2O + O2  (endoplasmic reticulum) Closed in the default model.

Genes: SOD3, SOD2, SOD1, CAT